One subsystem of GEM-MIT1002_RAST_SEED_model (C-CoMP-STC/GEM-mit1002), a genome-scale metabolic model of Alteromonas macleodii: 57 reactions and 48 genes.
The model file names no subsystems; reactions are grouped by the subsystem or pathway that their identifiers have in BiGG, VMH, KEGG or MetaCyc, so a group may be only a fragment of its pathway.

- ATP + CMP + H+ ⇌ ADP + CDP in the cytosol_0. ATP:CMP phosphotransferase (EC 2.7.4.14, 2.7.4.25), encoded by MIT1002_02190.
- CDP + trdrd → H2O + dCDP + trdox in the cytosol_0. 2'-Deoxycytidine diphosphate:oxidized-thioredoxin 2'-oxidoreductase (EC 1.17.4.1), encoded by MIT1002_02195 or MIT1002_02196.
- ATP + dCDP ⇌ ADP + dCTP in the cytosol_0. ATP dCDP phosphotransferase (EC 2.7.4.6), encoded by MIT1002_02793.
- dCTP + Cytidine ⇌ CMP + H+ + dCDP in the cytosol_0. dCTP:cytidine 5'-phosphotransferase (EC 2.7.1.48), encoded by MIT1002_03301.
- ATP + H+ + dCMP ⇌ ADP + dCDP in the cytosol_0. ATP dCMP phosphotransferase (EC 2.7.4.14, 2.7.4.25), encoded by MIT1002_02190.
- Uridine + dCTP ⇌ H+ + UMP + dCDP in the cytosol_0. dCTP:uridine 5'-phosphotransferase (EC 2.7.1.48), encoded by MIT1002_03301.
- dATP + Uridine ⇌ H+ + UMP + dADP in the cytosol_0. dATP:uridine 5'-phosphotransferase (EC 2.7.1.48), encoded by MIT1002_03301.
- H2O + UMP → Phosphate + Uridine in the cytosol_0. Uridine 5'-monophosphate phosphohydrolase (EC 3.1.3.5), encoded by MIT1002_00871 or MIT1002_00713 or MIT1002_00705 or MIT1002_00703 or MIT1002_00704 or MIT1002_01726.
- Uridine + TTP → H+ + UMP + dTDP in the cytosol_0. dTTP:uridine 5'-phosphotransferase (EC 2.7.1.48), encoded by MIT1002_03301.
- dGTP + Uridine ⇌ H+ + UMP + dGDP in the cytosol_0. dGTP:uridine 5'-phosphotransferase (EC 2.7.1.48), encoded by MIT1002_03301.
- ATP + H+ + UMP ⇌ ADP + UDP in the cytosol_0. ATP UMP phosphotransferase (EC 2.7.4.14, 2.7.4.22, 2.7.4.4), encoded by MIT1002_02647 or MIT1002_01006 or MIT1002_00106.
- Uridine + dUTP ⇌ H+ + UMP + dUDP in the cytosol_0. dUTP:uridine 5'-phosphotransferase (EC 2.7.1.48), encoded by MIT1002_03301.
- ITP + Uridine ⇌ H+ + IDP + UMP in the cytosol_0. ITP:uridine 5'-phosphotransferase (EC 2.7.1.48), encoded by MIT1002_03301 or MIT1002_03498.
- ITP + Cytidine ⇌ CMP + H+ + IDP in the cytosol_0. ITP:cytidine 5'-phosphotransferase (EC 2.7.1.48), encoded by MIT1002_03301 or MIT1002_02190.
- dUTP + Cytidine ⇌ CMP + H+ + dUDP in the cytosol_0. dUTP:cytidine 5'-phosphotransferase (EC 2.7.1.48), encoded by MIT1002_03301.
- ATP + dUDP ⇌ ADP + dUTP in the cytosol_0. ATP dUDP phosphotransferase (EC 2.7.4.6), encoded by MIT1002_02793.
- H2O + dUTP → PPi + 2 H+ + dUMP in the cytosol_0. dUTP nucleotidohydrolase (EC 3.6.1.19, 3.6.1.23), encoded by MIT1002_00743 or MIT1002_02440.
- ATP + H+ + dUMP ⇌ ADP + dUDP in the cytosol_0. ATP dUMP phosphotransferase (EC 2.7.4.4, 2.7.4.9), encoded by MIT1002_00106 or MIT1002_01006.
- H2O + dUMP → Phosphate + Deoxyuridine in the cytosol_0. 2 Deoxyuridine 5 monophosphate phosphohydrolase (EC 3.1.3.5), encoded by MIT1002_00704 or MIT1002_01726 or MIT1002_00705 or MIT1002_00713 or MIT1002_00871 or MIT1002_00703.
- ATP + Deoxyuridine → ADP + H+ + dUMP in the cytosol_0. ATP:deoxyuridine 5'-phosphotransferase (EC 2.7.1.21), encoded by MIT1002_02889 or MIT1002_01273.
- 5-10-Methylenetetrahydrofolate + dUMP → dTMP + Dihydrofolate in the cytosol_0. 5,10-Methylenetetrahydrofolate:dUMP C-methyltransferase (EC 2.1.1.45), encoded by MIT1002_00651.
- H2O + dTMP → Phosphate + Thymidine in the cytosol_0. Thymidylate 5'-phosphohydrolase (EC 3.1.3.35, 3.1.3.5), encoded by MIT1002_01726 or MIT1002_00704 or MIT1002_00703 or MIT1002_00871 or MIT1002_00713 or MIT1002_00705.
- ATP + Thymidine → ADP + H+ + dTMP in the cytosol_0. ATP:thymidine 5'-phosphotransferase (EC 2.7.1.21), encoded by MIT1002_02889 or MIT1002_01273.
- ATP + H+ + dTMP ⇌ ADP + dTDP in the cytosol_0. ATP:dTMP phosphotransferase (EC 2.7.4.12, 2.7.4.13, 2.7.4.9), encoded by MIT1002_01738.
- ATP + dTDP ⇌ ADP + TTP in the cytosol_0. ATP dTDP phosphotransferase (EC 2.7.4.6), encoded by MIT1002_02793.
- TTP + Cytidine → CMP + H+ + dTDP in the cytosol_0. dTTP:cytidine 5'-phosphotransferase (EC 2.7.1.48), encoded by MIT1002_03301.
- dGTP + Cytidine ⇌ CMP + H+ + dGDP in the cytosol_0. dGTP:cytidine 5'-phosphotransferase (EC 2.7.1.48), encoded by MIT1002_03301.
- UTP + Uridine → UDP + H+ + UMP in the cytosol_0. UTP:uridine 5'-phosphotransferase (EC 2.7.1.48), encoded by MIT1002_03301.
- GTP + Uridine → GDP + H+ + UMP in the cytosol_0. GTP:uridine 5'-phosphotransferase (EC 2.7.1.48), encoded by MIT1002_03498 or MIT1002_03301.
- ATP + Uridine → ADP + H+ + UMP in the cytosol_0. ATP:uridine 5'-phosphotransferase (EC 2.7.1.48), encoded by MIT1002_03498 or MIT1002_03301.
- dATP + Cytidine ⇌ CMP + H+ + dADP in the cytosol_0. dATP:cytidine 5'-phosphotransferase (EC 2.7.1.48), encoded by MIT1002_03301.
- H2O + H+ + dCTP → NH3 + dUTP in the cytosol_0. dCTP aminohydrolase (EC 3.5.4.13), encoded by MIT1002_02489.
- 2 H2O + dCTP → PPi + NH3 + H+ + dUMP in the cytosol_0. dCTP aminohydrolase (dUMP-forming) (EC 3.5.4.30), encoded by MIT1002_01918.
- ATP + CDP ⇌ ADP + CTP in the cytosol_0. ATP CDP phosphotransferase (EC 2.7.4.6), encoded by MIT1002_02793.
- H2O + CTP + H+ → NH3 + UTP in the cytosol_0. CTP aminohydrolase (EC 3.5.4.13), encoded by MIT1002_02489.
- H2O + ATP + L-Glutamine + UTP → ADP + Phosphate + L-Glutamate + CTP + 2 H+ in the cytosol_0. UTP L glutamine amido ligase ADP forming (EC 6.3.4.2), encoded by MIT1002_00952 or MIT1002_00468.
- H2O + CTP → PPi + CMP + 2 H+ in the cytosol_0. CTP diphosphohydrolase diphosphate forming (EC 3.6.1.-, 3.6.1.65, 3.6.1.8), encoded by MIT1002_00795.
- ATP + NH3 + UTP → ADP + Phosphate + CTP + 2 H+ in the cytosol_0. UTP:ammonia ligase(ADP-forming) (EC 6.3.4.2), encoded by MIT1002_00952 or MIT1002_00468.
- UTP + Cytidine → UDP + CMP + H+ in the cytosol_0. UTP:cytidine 5'-phosphotransferase (EC 2.7.1.48), encoded by MIT1002_03301 or MIT1002_03498.
- ATP + UDP ⇌ ADP + UTP in the cytosol_0. ATP UDP phosphotransferase (EC 2.7.4.6), encoded by MIT1002_02793.
- ATP + 2'-Deoxy-5-hydroxymethylcytidine-5'-diphosphate → ADP + 2'-Deoxy-5-hydroxymethylcytidine-5'-triphosphate in the cytosol_0. ATP 2 deoxy 5 hydroxymethylcytidine 5 diphosphate phosphotransferase (EC 2.7.4.6), encoded by MIT1002_02793.
- H2O + dCMP → Phosphate + Deoxycytidine in the cytosol_0. 2'-Deoxycytidine 5'-monophosphate phosphohydrolase (EC 3.1.3.-, 3.1.3.5), encoded by MIT1002_01726 or MIT1002_00704 or MIT1002_00703 or MIT1002_00871 or MIT1002_00713 or MIT1002_00705.
- H2O + H+ + Deoxycytidine → NH3 + Deoxyuridine in the cytosol_0. Deoxycytidine aminohydrolase (EC 3.5.4.14, 3.5.4.5), encoded by MIT1002_01918.
- PRPP + Orotate → PPi + H+ + Orotidylic acid in the cytosol_0. Orotidine 5 phosphate diphosphate phospho alpha D ribosyl transferase (EC 2.4.2.10), encoded by MIT1002_04070 or MIT1002_02524.
- H+ + Orotidylic acid → CO2 + UMP in the cytosol_0. orotidine 5 phosphate carboxy lyase UMP forming (EC 4.1.1.23), encoded by MIT1002_02184.
- H2O + S-Dihydroorotate ⇌ H+ + N-Carbamoyl-L-aspartate in the cytosol_0. (S)-Dihydroorotate amidohydrolase (EC 3.5.2.3), encoded by MIT1002_01475 or MIT1002_04065 or MIT1002_00902 or MIT1002_03750.
- H2O + CMP → Phosphate + Cytidine in the cytosol_0. Cytidine-5'-monophosphate phosphohydrolase (EC 3.1.3.5, 3.1.3.91), encoded by MIT1002_00703 or MIT1002_00705 or MIT1002_00713 or MIT1002_00871 or MIT1002_01726 or MIT1002_00704.
- GTP + Cytidine → GDP + CMP + H+ in the cytosol_0. GTP:cytidine 5'-phosphotransferase (EC 2.7.1.-, 2.7.1.48), encoded by MIT1002_03498 or MIT1002_03301.
- ATP + Cytidine → ADP + CMP + H+ in the cytosol_0. ATP:cytidine 5'-phosphotransferase (EC 2.7.1.-, 2.7.1.213, 2.7.1.48), encoded by MIT1002_03301 or MIT1002_03498.
- H2O + H+ + Cytidine → NH3 + Uridine in the cytosol_0. Cytidine aminohydrolase (EC 3.5.4.5), encoded by MIT1002_01918.
- Uracil + ribose-5-phosphate → H2O + Pseudouridine 5'-phosphate in the cytosol_0. uracil hydro lyase adding D ribose 5 phosphatepseudouridine 5 phosphate forming (EC 3.2.-.-, 4.2.1.70), encoded by MIT1002_01829 or MIT1002_01725 or MIT1002_01773 or MIT1002_00658 or MIT1002_01219 or MIT1002_01435 or MIT1002_02529 or MIT1002_02679.
- Uracil + PRPP → PPi + H+ + UMP in the cytosol_0. UMP diphosphate phospho alpha D ribosyltransferase (EC 2.4.2.9), encoded by MIT1002_02893.
- H2O + UppppU → UTP + H+ + UMP in the cytosol_0. P1 P4 bis5 uridyl tetraphosphate uridylohydrolase (EC 3.6.1.17), encoded by MIT1002_00744.
- H2O + 2 ATP + L-Glutamine + H2CO3 → 2 ADP + Phosphate + L-Glutamate + 2 H+ + Carbamoylphosphate in the cytosol_0. hydrogen carbonate L glutamine amido ligase ADP forming carbamate phosphorylating (EC 6.3.5.5), encoded by MIT1002_01466 or MIT1002_01467.
- L-Aspartate + Carbamoylphosphate → Phosphate + H+ + N-Carbamoyl-L-aspartate in the cytosol_0. Carbamoyl-phosphate:L-aspartate carbamoyltransferase (EC 2.1.3.2), encoded by MIT1002_00423.
- UDP + trdrd → H2O + dUDP + trdox in the cytosol_0. 2 Deoxyuridine 5 diphosphate oxidized thioredoxin 2 oxidoreductase (EC 1.17.4.1), encoded by MIT1002_02196 or MIT1002_02195.
- NADP + trdrd → NADPH + H+ + trdox in the cytosol_0. NADPH oxidized thioredoxin oxidoreductase (EC 1.6.4.5, 1.8.1.9), encoded by MIT1002_02235 or MIT1002_01838.

Subsystem: Pyrimidine metabolism